Lipopolysaccharide biosynthesis in Chlamydia trachomatis D/UW-3/CX
Subsystem of KBase model GCF_000008725.1, a genome-scale metabolic model of Chlamydia trachomatis D/UW-3/CX. It holds 18 reactions and 8 genes.
The model file names no subsystems; reactions are grouped by the subsystem or pathway that their identifiers have in BiGG, VMH, KEGG or MetaCyc, so a group may be only a fragment of its pathway.

- H2O + Phosphoenolpyruvate + D-Arabinose5-phosphate → Phosphate + 3-Deoxy-D-manno-octulosonate8-phosphate in the cytosol. phosphoenolpyruvate:D-arabinose-5-phosphate C-(1-carboxyvinyl)transferase (phosphate-hydrolysing, 2-carboxy-2-oxoethyl-forming) (EC 2.5.1.55, 4.1.2.16), encoded by kdsA [CT_655]. KEGG R03254.
- H2O + 3-Deoxy-D-manno-octulosonate8-phosphate → Phosphate + KDO in the cytosol. 3-Deoxy-D-manno-octulosonate-8-phosphate 8-phosphohydrolase (EC 3.1.3.45), no gene assigned. KEGG R03350.
- CTP + KDO → PPi + H+ + CMP-KDO in the cytosol. CTP:3-deoxy-D-manno-octulosonate cytidylyltransferase (EC 2.7.7.38), encoded by kdsB [CT_182]. KEGG R03351.
- CMP-KDO + Lipid IV(A) → CMP + H+ + KDO-lipid IV(A) in the cytosol. CMP-3-deoxy-D-manno-oct-2-ulosonate:lipid IVA 3-deoxy-D-manno-oct-2-ulosonate transferase (EC 2.4.99.12), no gene assigned. KEGG R04658.
- CMP-KDO + KDO-lipid IV(A) → CMP + H+ + kdo2-lipid iva in the cytosol. CMP-3-deoxy-D-manno-oct-2-ulosonate:(KDO)-lipid IVA 3-deoxy-D-manno-oct-2-ulosonate transferase (EC 2.4.99.13), no gene assigned. KEGG R06285.
- kdo2-lipid iva + Dodecanoyl-ACP → Lauroyl-KDO2-lipid IV(A) + ACP in the cytosol. Endotoxin Synthesis (lauroyl transferase) (EC 2.3.1.-, 2.3.1.241), encoded by htrB [CT_010]. KEGG R05146.
- Lauroyl-KDO2-lipid IV(A) + Myristoyl-ACP → kdo2-lipid a + ACP in the cytosol. Endotoxin Synthesis (myristoyl transferase) (EC 2.3.1.-), no gene assigned. KEGG R05075.
- UDP-N-acetylglucosamine + H+ + HMA → UDP-3-O-(beta-hydroxymyristoyl)-N-acetylglucosamine + ACP in the cytosol. (R)-3-Hydroxytetradecanoly-[acyl-carrier-protein]:UDP-N-acetyl-glucosamine 3-O-(3-hydroxytetradecanoyl)transferase (EC 2.3.1.129), encoded by lpxA [CT_531]. KEGG R04567.
- H2O + UDP-3-O-(beta-hydroxymyristoyl)-N-acetylglucosamine ⇌ Acetate + UDP-3-O-(beta-hydroxymyristoyl)-D-glucosamine in the cytosol. UDP-3-O-[(3R)-3-hydroxymyristoyl]-N-acetylglucosamine amidohydrolase (EC 3.5.1.108), encoded by lpxC [CT_533]. KEGG R04587.
- UDP-3-O-(beta-hydroxymyristoyl)-D-glucosamine + HMA → UDP-2,3-bis(3-hydroxytetradecanoyl)glucosamine + ACP in the cytosol. (3R)-3-hydroxymyristoyl-[acyl-carrier protein]:UDP-3-O-[(3R)-3-hydroxymyristoyl]-alpha-D-glucosamine N-acetyltransferase (EC 2.3.1.191), encoded by lpxD [CT_243]. KEGG R04550.
- UDP-2,3-bis(3-hydroxytetradecanoyl)glucosamine + Lipid X ⇌ UDP + Lipid A disaccharide in the cytosol. UDP-2,3-bis(3-hydroxytetradecanoyl)glucosamine:2,3-bis-(3-hydroxytetradecanoyl)-alpha-D-glucosaminyl-1-phosphate 2,3-bis(3-hydroxytetradecanoyl)-glucosaminyltransferase (EC 2.4.1.182), encoded by lpxB [CT_411]. KEGG R04606.
- ATP + Lipid A disaccharide ⇌ ADP + H+ + Lipid IV(A) in the cytosol. ATP:2,3,2',3'-tetrakis(3-hydroxytetradecanoyl)-D-glucosaminyl-beta-D-1,6-glucosaminyl-alpha-phosphate 4-O'-phosphotransferase (EC 2.7.1.130), encoded by lpxK [CT_402]. KEGG R04657.
- H2O + UDP-2,3-bis(3-hydroxytetradecanoyl)glucosamine → 2 H+ + UMP + Lipid X in the cytosol. UDP-2,3-bis[(3R)-3-hydroxymyristoyl]-alpha-D-glucosamine 2,3-bis[(3R)-3-hydroxymyristoyl]-beta-D-glucosaminyl 1-phosphate phosphohydrolase (EC 3.6.1.54), no gene assigned. KEGG R04549.
- Sedoheptulose7-phosphate → D-Glycero-D-manno-heptose7-phosphate in the cytosol. D-glycero-beta-D-manno-heptose-7-phosphate aldose-ketose-isomerase (EC 5.3.1.28), no gene assigned. KEGG R09768.
- ATP + D-Glycero-D-manno-heptose7-phosphate → ADP + H+ + D-Glycero-D-manno-heptose1-7-bisphosphate in the cytosol. ATP:D-glycero-beta-D-manno-heptose 7-phosphate 1-phosphotransferase (EC 2.7.1.167), no gene assigned. KEGG R05646.
- H2O + D-Glycero-D-manno-heptose1-7-bisphosphate → Phosphate + D-Glycero-D-manno-heptose1-phosphate in the cytosol. D-glycero-beta-D-manno-heptose 1,7-bisphosphate 7-phosphohydrolase (EC 3.1.3.82), no gene assigned. KEGG R05647.
- ATP + D-Glycero-D-manno-heptose1-phosphate → PPi + ADP-D-glycero-D-manno-heptose in the cytosol. ATP:D-glycero-beta-D-manno-heptose 1-phosphate adenylyltransferase (EC 2.7.7.70), no gene assigned. KEGG R05644.
- ADP-D-glycero-D-manno-heptose → ADP-L-glycero-D-manno-heptose in the cytosol. ADP-D-glycero-D-manno-heptose 6-epimerase (EC 5.1.3.20), no gene assigned. KEGG R05176.

Genes: lpxK, kdsA, lpxB, lpxD, lpxC, kdsB, htrB, lpxA